One subsystem of Gut microbiome atlas model msp_0709, a genome-scale metabolic model of Firmicutes bacterium CAG:341 (metagenomic species pangenome msp_0709): 14 reactions.
The model file names no subsystems; reactions are grouped by the subsystem or pathway that their identifiers have in BiGG, VMH, KEGG or MetaCyc, so a group may be only a fragment of its pathway.

1. beta-D-Glucoside glucohydrolase, EC 3.2.1.21
   H2O + CELB → 2 beta-D-Glucose  (cytosol)

2. 1,4-beta-D-Glucan glucohydrolase, EC 3.2.1.74, 3.2.1.21
   H2O + CELB → 2 D-Glucose  (cytosol)

3. Amylomaltase (maltotriose), EC 2.4.1.25
   Maltose + Amylotriose ⇌ D-Glucose + Maltotetraose  (cytosol)

4. Amylomaltase (maltotetraose), EC 2.4.1.25
   Maltose + Maltotetraose ⇌ D-Glucose + Maltopentaose  (cytosol)

5. Amylomaltase (maltopentaose), EC 2.4.1.25
   Maltose + Maltopentaose ⇌ D-Glucose + Maltohexaose  (cytosol)

6. alpha,alpha-Trehalose-6-phosphate phosphoglucohydrolase, EC 3.2.1.122, 3.2.1.93
   H2O + Trehalose 6-phosphate → D-Glucose + D-glucose-6-phosphate  (cytosol)

7. beta-D-Glucose 1-phosphate 1,6-phosphomutase, EC 5.4.2.6
   beta-D-Glucose 1-phosphate ⇌ beta-D-Glucose 6-phosphate  (cytosol)

8. 1,4-alpha-D-Glucan:orthophosphate alpha-D-glucosyltransferase, EC 2.4.1.1
   Phosphate + H+ + Starch ⇌ Glucose-1-phosphate + Amylose  (cytosol)

9. ATP:alpha-D-glucose-1-phosphate adenyltransferase, EC 2.7.7.27
   ATP + Glucose-1-phosphate ⇌ PPi + ADPglucose  (cytosol)

10. CTP:D-glucose-1-phosphate cytidylyltransferase, EC 2.7.7.33
   CTP + Glucose-1-phosphate ⇌ PPi + CDP-glucose  (cytosol)

11. Cyclomaltodextrin dextrin-hydrolase (decyclizing), EC 3.2.1.54
   H2O + Cyclomaltodextrin → Maltodextrin  (cytosol)

12. D-Glucoside glucohydrolase, EC 3.2.1.21
   H2O + D-Glucoside → D-Glucose + ROH  (cytosol)

13. 1,4-alpha-D-Glucan maltohydrolase, EC 3.2.1.2
   Starch → 4 D-Glucose + Maltose  (cytosol)

14. alpha-D-Glucoside glucohydrolase, EC 3.2.1.20
   H2O + Maltose → 2 D-Glucose  (cytosol)

Subsystem: Starch and sucrose metabolism